One subsystem of Burkholderia_xenovorans_LB400_SEED_model (yw595/SEED), a genome-scale metabolic model of Paraburkholderia xenovorans LB400: 3 reactions and 19 genes.

1. Acetyl-CoA:acetyl-CoA C-acetyltransferase, EC 2.3.1.9
   2 Acetyl-CoA <=> CoA + Acetoacetyl-CoA  (cytosol)
   Genes: (peg.2351) or (peg.2358) or (peg.2423) or (peg.3152) or (peg.3359) or (peg.4098) or (peg.4327) or (peg.6140) or (peg.6796) or (peg.7148) or (peg.7377) or (peg.8124) or (peg.8132) or (peg.8148) or (peg.8430) or (peg.854)

2. 4-Hydroxy-2-oxoglutarate glyoxylate-lyase, EC 4.1.3.16
   4-Hydroxy-2-oxoglutarate <=> Pyruvate + Glyoxalate  (cytosol)
   Genes: peg.5279

3. L-Malate glyoxylate-lyase (CoA-acetylating), EC 4.1.3.2
   H2O + Acetyl-CoA + Glyoxalate => CoA + H+ + L-Malate  (cytosol)
   Genes: (peg.2472) or (peg.5505)

Subsystem: Glyoxylate bypass